One subsystem of bin55.mdl (vicru93/Community-scale-metabolic-modelling-in-AD), a genome-scale metabolic model of an organism or community that the file does not name: 34 reactions and 61 genes.
The model file names no subsystems; reactions are grouped by the subsystem or pathway that their identifiers have in BiGG, VMH, KEGG or MetaCyc, so a group may be only a fragment of its pathway.

1. Uroporphyrinogen I carboxy-lyase, EC 4.1.1.37
   4 H+ + UroporphyrinogenI -> 4 CO2 + CoproporphyrinogenI  (cytosol)
   Genes: bin55.fa_assembly.RAST.CDS.831 and bin55.fa_assembly.RAST.CDS.871_mRNA and bin55.fa_assembly.RAST.CDS.833 and bin55.fa_assembly.RAST.CDS.833_mRNA and bin55.fa_assembly.RAST.CDS.871 and bin55.fa_assembly.RAST.CDS.831_mRNA

2. ATP:cob(I)yrinic acid-a,c-diamide Cobeta-adenosyltransferase, EC 2.5.1.17
   ATP + H+ + Cob(I)yrinate diamide -> Triphosphate + Adenosyl cobyrinate diamide  (cytosol)
   Genes: bin55.fa_assembly.RAST.CDS.1170 and bin55.fa_assembly.RAST.CDS.1170_mRNA

3. [c0], EC 2.5.1.17
   2 ATP + Reduced-Flavoproteins + 2 Cbi(II) <-> 3 H+ + 2 Triphosphate + 2 Adenosyl cobinamide + Oxidized-Flavoproteins  (cytosol)
   Genes: bin55.fa_assembly.RAST.CDS.1170 and bin55.fa_assembly.RAST.CDS.1170_mRNA

4. ATP:cob(I)alamin Co-beta-adenosyltransferase, EC 2.5.1.17
   ATP + Cbl <-> Calomide + Triphosphate  (cytosol)
   Genes: bin55.fa_assembly.RAST.CDS.1170 and bin55.fa_assembly.RAST.CDS.1170_mRNA

5. Adenosylcobalamin 5'-phosphate synthase, EC 2.7.8.26
   alpha-Ribazole + Adenosylcobinamide-GDP <-> H+ + GMP + Calomide  (cytosol)
   Genes: bin55.fa_assembly.RAST.CDS.1776_mRNA and bin55.fa_assembly.RAST.CDS.156_mRNA and bin55.fa_assembly.RAST.CDS.1776 and bin55.fa_assembly.RAST.CDS.156 and bin55.fa_assembly.RAST.CDS.691_mRNA and bin55.fa_assembly.RAST.CDS.691

6. Adenosyl cobinamide kinase, EC 2.7.1.156
   ATP + Adenosyl cobinamide -> ADP + H+ + Adenosyl cobinamide phosphate  (cytosol)
   Genes: bin55.fa_assembly.RAST.CDS.694 and bin55.fa_assembly.RAST.CDS.693 and bin55.fa_assembly.RAST.CDS.154 and bin55.fa_assembly.RAST.CDS.526

7. Adenosyl cobinamide phosphate guanyltransferase, EC 2.7.7.62
   GTP + Adenosyl cobinamide phosphate -> PPi + H+ + Adenosylcobinamide-GDP  (cytosol)
   Genes: bin55.fa_assembly.RAST.CDS.694 and bin55.fa_assembly.RAST.CDS.693 and bin55.fa_assembly.RAST.CDS.154 and bin55.fa_assembly.RAST.CDS.526

8. rxn04413, EC 2.7.1.156
   GTP + Adenosyl cobinamide -> GDP + H+ + Adenosyl cobinamide phosphate  (cytosol)
   Genes: bin55.fa_assembly.RAST.CDS.694 and bin55.fa_assembly.RAST.CDS.693 and bin55.fa_assembly.RAST.CDS.154 and bin55.fa_assembly.RAST.CDS.526

9. adenosylcobyric acid synthase (glutamine-hydrolysing), EC 6.3.5.10
   4 H2O + 4 ATP + 4 L-Glutamine + Adenosyl cobyrinate diamide -> 4 ADP + 4 Phosphate + 4 L-Glutamate + 4 H+ + Adenosylcobyric acid  (cytosol)
   Genes: bin55.fa_assembly.RAST.CDS.1810_mRNA and bin55.fa_assembly.RAST.CDS.527_mRNA and bin55.fa_assembly.RAST.CDS.527 and bin55.fa_assembly.RAST.CDS.1810 and bin55.fa_assembly.RAST.CDS.158_mRNA and bin55.fa_assembly.RAST.CDS.158

10. adenosylcobyric acid:(R)-1-aminopropan-2-yl phosphate ligase, EC 6.3.1.10
   ATP + (R)-1-Aminopropan-2-yl phosphate + Adenosylcobyric acid -> ADP + Phosphate + H+ + Adenosyl cobinamide phosphate  (cytosol)
   Genes: bin55.fa_assembly.RAST.CDS.528 and bin55.fa_assembly.RAST.CDS.160_mRNA and bin55.fa_assembly.RAST.CDS.528_mRNA and bin55.fa_assembly.RAST.CDS.1809_mRNA and bin55.fa_assembly.RAST.CDS.160 and bin55.fa_assembly.RAST.CDS.1809

11. adenosylcobyric acid:(R)-1-aminopropan-2-ol ligase (ADP-forming), EC 6.3.1.10
   ATP + 1-Aminopropan-2-ol + Adenosylcobyric acid -> ADP + Phosphate + H+ + Adenosyl cobinamide  (cytosol)
   Genes: bin55.fa_assembly.RAST.CDS.528 and bin55.fa_assembly.RAST.CDS.160_mRNA and bin55.fa_assembly.RAST.CDS.528_mRNA and bin55.fa_assembly.RAST.CDS.1809_mRNA and bin55.fa_assembly.RAST.CDS.160 and bin55.fa_assembly.RAST.CDS.1809

12. L-threonine-O-3-phosphate carboxy-lyase, EC 4.1.1.81
   H+ + L-Threonine phosphate -> CO2 + (R)-1-Aminopropan-2-yl phosphate  (cytosol)
   Genes: bin55.fa_assembly.RAST.CDS.159_mRNA and bin55.fa_assembly.RAST.CDS.159 and bin55.fa_assembly.RAST.CDS.1808 and bin55.fa_assembly.RAST.CDS.1808_mRNA

13. ATP:cobinamide Cobeta-adenosyltransferase, EC 2.5.1.17
   ATP + H+ + Cobinamide -> Triphosphate + Adenosyl cobinamide  (cytosol)
   Genes: bin55.fa_assembly.RAST.CDS.1170 and bin55.fa_assembly.RAST.CDS.1170_mRNA

14. Nicotinate-nucleotide:dimethylbenzimidazole phospho-D-ribosyltransferase, EC 2.4.2.21
   Nicotinate ribonucleotide + Dimethylbenzimidazole <-> H+ + Niacin + alpha-Ribazole 5'-phosphate  (cytosol)
   Genes: bin55.fa_assembly.RAST.CDS.1811_mRNA and bin55.fa_assembly.RAST.CDS.1811 and bin55.fa_assembly.RAST.CDS.689 and bin55.fa_assembly.RAST.CDS.155_mRNA and bin55.fa_assembly.RAST.CDS.155 and bin55.fa_assembly.RAST.CDS.689_mRNA

15. alpha-ribazole 5-phosphate phosphatase, EC 3.1.3.73
   H2O + alpha-Ribazole 5'-phosphate -> Phosphate + alpha-Ribazole  (cytosol)
   Genes: bin55.fa_assembly.RAST.CDS.157 and bin55.fa_assembly.RAST.CDS.157_mRNA

16. precorrin-3B C17-methyltransferase, EC 2.1.1.131
   S-Adenosyl-L-methionine + Cobalt-precorrin 3 <-> S-Adenosyl-homocysteine + Cobalt-precorrin 4  (cytosol)
   Genes: bin55.fa_assembly.RAST.CDS.522_mRNA and bin55.fa_assembly.RAST.CDS.522

17. cobalt-precorrin-4 methyltransferase, EC 2.1.1.133
   S-Adenosyl-L-methionine + Cobalt-precorrin 4 <-> S-Adenosyl-homocysteine + H+ + Cobalt-precorrin 5  (cytosol)
   Genes: bin55.fa_assembly.RAST.CDS.1588_mRNA and bin55.fa_assembly.RAST.CDS.1588

18. S-adenosyl-L-methionine:cobalt-precorrin-5B (C1)-methyltransferase, EC 2.1.1.195
   S-Adenosyl-L-methionine + Cobalt-precorrin 5B <-> S-Adenosyl-homocysteine + H+ + Cobalt-precorrin 6  (cytosol)
   Genes: bin55.fa_assembly.RAST.CDS.795 and bin55.fa_assembly.RAST.CDS.795_mRNA

19. rxn07588, EC 2.1.1.-, 2.1.1.132
   S-Adenosyl-L-methionine + Cobalt-precorrin 6B <-> S-Adenosyl-homocysteine + H+ + Cobalt-precorrin 7  (cytosol)
   Genes: bin55.fa_assembly.RAST.CDS.951

20. S-adenosyl-L-methionine:cobalt-factor-II C20-methyltransferase, EC 2.1.1.151
   S-Adenosyl-L-methionine + Cobalt-precorrin 2 <-> S-Adenosyl-homocysteine + H+ + Cobalt-factor III  (cytosol)
   Genes: bin55.fa_assembly.RAST.CDS.1587_mRNA and bin55.fa_assembly.RAST.CDS.1587

21. S-adenosyl-L-methionine:precorrin-7 C15-methyltransferase (C-12-decarboxylating), EC 2.1.1.196
   S-Adenosyl-L-methionine + Cobalt-precorrin 7 -> CO2 + S-Adenosyl-homocysteine + Cobalt-precorrin 8  (cytosol)
   Genes: bin55.fa_assembly.RAST.CDS.951

22. precorrin-8X methylmutase, EC 5.4.1.2, 5.4.99.60
   2 H+ + Cobalt-precorrin 8 <-> Cobyrinate  (cytosol)
   Genes: bin55.fa_assembly.RAST.CDS.525_mRNA and bin55.fa_assembly.RAST.CDS.525

23. cobyrinate:L-glutamine amido-ligase (ADP-forming), EC 6.3.5.11
   2 H2O + 2 ATP + 2 L-Glutamine + Cobyrinate -> 2 ADP + 2 Phosphate + 2 L-Glutamate + 2 H+ + Cob(II)yrinate diamide  (cytosol)
   Genes: bin55.fa_assembly.RAST.CDS.1686 and bin55.fa_assembly.RAST.CDS.371 and bin55.fa_assembly.RAST.CDS.796 and bin55.fa_assembly.RAST.CDS.371_mRNA and bin55.fa_assembly.RAST.CDS.1686_mRNA and bin55.fa_assembly.RAST.CDS.796_mRNA

24. S-adenosyl-L-methionine:cobalt-precorrin-7 C5-methyltransferase, EC 2.1.1.289
   S-Adenosyl-L-methionine + Cobalt-precorrin 7 -> S-Adenosyl-homocysteine + H+ + Cobalt-precorrin 8  (cytosol)
   Genes: bin55.fa_assembly.RAST.CDS.951

25. cobalt-precorrin 5A acylhydrolase, EC 3.7.1.12
   H2O + Cobalt-precorrin 5 <-> Acetaldehyde + Cobalt-precorrin 5B  (cytosol)
   Genes: bin55.fa_assembly.RAST.CDS.1589_mRNA and bin55.fa_assembly.RAST.CDS.1589

26. 5-aminolevulinate hydro-lyase (adding 5-aminolevulinate and cyclizing; porphobilinogen-forming), EC 4.2.1.24
   2 5-Aminolevulinate -> 2 H2O + H+ + Porphobilinogen  (cytosol)

27. porphobilinogen:(4-[2-carboxyethyl]-3-[carboxymethyl]pyrrol-2-yl)methyltransferase (hydrolysing), EC 4.3.1.8, 2.5.1.61
   4 Porphobilinogen + H2O -> Hydroxymethylbilane + 4 NH3  (cytosol)

28. Hydroxymethylbilane hydro-lyase(cyclizing), EC 4.2.1.75
   Hydroxymethylbilane -> H2O + UroporphyrinogenIII  (cytosol)

29. Uroporphyrinogen-III carboxy-lyase, EC 4.1.1.37
   4 H+ + UroporphyrinogenIII -> 4 CO2 + CoproporphyrinogenIII  (cytosol)
   Genes: bin55.fa_assembly.RAST.CDS.831 and bin55.fa_assembly.RAST.CDS.871_mRNA and bin55.fa_assembly.RAST.CDS.833 and bin55.fa_assembly.RAST.CDS.833_mRNA and bin55.fa_assembly.RAST.CDS.871 and bin55.fa_assembly.RAST.CDS.831_mRNA

30. coproporphyrinogen-III:S-adenosyl-L-methionine oxidoreductase(decarboxylating), EC 1.3.99.22, 1.3.98.3
   2 S-Adenosyl-L-methionine + CoproporphyrinogenIII -> 2 CO2 + 2 L-Methionine + ProtoporphyrinogenIX + 2 5'-Deoxyadenosine  (cytosol)

31. S-Adenosyl-L-methionine:uroporphyrin-III C-methyltransferase, EC 2.1.1.107
   2 S-Adenosyl-L-methionine + UroporphyrinogenIII -> 2 S-Adenosyl-homocysteine + H+ + Precorrin 2  (cytosol)

32. S-Adenosyl-L-methionine:uroporphyrin-III C-methyltransferase, EC 1.3.1.76
   Precorrin 2 + NAD -> Sirohydrochlorin + NADH + 2 H+  (cytosol)

33. S-Adenosyl-L-methionine:uroporphyrin-III C-methyltransferase, EC 4.99.1.4
   Sirohydrochlorin + Fe2+ -> 2 H+ + Siroheme  (cytosol)

34. protoheme ferro-lyase (protoporphyrin-forming), EC 4.99.1.1
   Protoporphyrin + Fe2+ -> Heme + 2 H+  (cytosol)

Subsystem: Porphyrin and chlorophyll metabolism